Generated from BioCyc Pathway/Genome Database (SystemsBioinformatics/pub-data): SERSYN-PWY, SER-GLYSYN-PWY
Organism: Lactiplantibacillus plantarum WCFS1
3 reactions and 2 genes.
The model file names no subsystems; reactions are grouped by the subsystem or pathway that their identifiers have in BiGG, VMH, KEGG or MetaCyc, so a group may be only a fragment of its pathway.

1. 3-Phospho-D-glycerate:NAD+ 2-oxidoreductase (PGLYCDEHYDROG-RXN), EC 1.1.1.95
   3-phospho-D-glycerate + NAD+ => H+ + 3-phosphooxypyruvate + NADH  (CCO-CYTOSOL)
   Genes: lp_0203

2. 3-Phosphoserine:2-oxoglutarate aminotransferase (PSERTRANSAM-RXN), EC 2.6.1.52
   L-glutamate + 3-phosphooxypyruvate => 3-phospho-L-serine + 2-oxoglutarate  (CCO-CYTOSOL)
   Genes: lp_0204

3. L-O-Phosphoserine phosphohydrolase (RXN0-5114), EC 3.1.3.3
   3-phospho-L-serine + H2O => L-serine + phosphate  (CCO-CYTOSOL)